One subsystem of AGORA2 Escherichia coli KTE210, a genome-scale metabolic model of Escherichia coli KTE210, version 2.01: 3 reactions and 2 genes.

reaction | equation | compartment | EC | gene rule | PMID
6, 7-Dihydropteridine Reductase | 6,7-dihydrobiopterin + proton + Nicotinamide adenine dinucleotide - reduced => Nicotinamide adenine dinucleotide + 5,6,7,8-tetrahydrobiopterin | cytosol | 1.5.1.34 | A15U_RS17000 | -
GTP Cyclohydrolase I | GTP + Water => 7,8-dihydroneopterin 3-triphosphate(4-) + Formate + proton | cytosol | 3.5.4.16 | 1181756.3.2706_1.peg | -
NADPH:6, 7-Dihydropteridine Oxidoreductase Ec:1.5.1.34 | 6,7-dihydrobiopterin + proton + Nicotinamide adenine dinucleotide phosphate - reduced => Nicotinamide adenine dinucleotide phosphate + 5,6,7,8-tetrahydrobiopterin | cytosol | - | A15U_RS17000 | -

Subsystem: Tetrahydrobiopterin metabolism